Butanoate metabolism in an organism or community that the file does not name
Subsystem of Model Exported from COBRA Toolbox (emilpaulitz/PCM), a genome-scale metabolic model of an organism or community that the file does not name. It holds 5 reactions.

1. L-glutamate 1-carboxy-lyase (4-aminobutanoate-forming), EC 4.1.1.15
   Glutamate + H+, proton + 0.447201 prot_standard → 4-Aminobutanoate + CO2, carbon dioxide  (chloroplast)
   Note: Evidence and GPR from Uniprot or BRENDA

2. 4-aminobutanoate:2-oxoglutarate aminotransferase, EC 2.6.1.19
   alpha-Ketoglutarate, 2-Oxoglutarate + H+, proton + 4-Aminobutanoate + 0.447201 prot_standard → Glutamate + Succinate semialdehyde  (chloroplast)
   Note: Evidence and GPR from Uniprot or BRENDA

3. 4-aminobutanoate:2-oxoglutarate aminotransferase (reversible), EC 2.6.1.19
   Glutamate + Succinate semialdehyde + 0.447201 prot_standard → alpha-Ketoglutarate, 2-Oxoglutarate + H+, proton + 4-Aminobutanoate  (chloroplast)
   Note: Evidence and GPR from Uniprot or BRENDA

4. succinate-semialdehyde:NAD+ oxidoreductase, EC 1.2.1.16, 1.2.1.24
   H2O, water + Succinate semialdehyde + Nicotinamide adenine dinucleotide + 0.447201 prot_standard → Nicotinamide adenine dinucleotide - reduced + Succinate + H+, proton  (chloroplast)
   Note: Evidence and GPR from Uniprot or BRENDA

5. succinate:quinone oxidoreductase, EC 1.3.5.1
   Succinate + Quinone + 0.447201 prot_standard → 2 H+, proton + Hydroquinone + Fumarate  (chloroplast)
   Note: Imported from aragem model, gpr from Uniprot